Path2Models BMID000000141482: alpha-Linolenic acid metabolism
Organism: Chlamydia trachomatis (strain L2c)
1 reaction and 1 gene.
The model assigns no subsystems; reactions are grouped by the KEGG pathway of their KEGG reaction, so a group may be only a fragment of its pathway. Arrows are two-way because the pipeline did not curate directions.

1. R07902, EC 3.1.2.20, 3.2.1.-
   H2O + jasmonoyl-CoA <-> H(+) + CoA + (+)-7-iso-jasmonate  (intracellular)
   Genes: MetaCyc_GJU4_566_MONOMER